Purine metabolism in Weissella hellenica
Subsystem of 46256.0 (lanl/friendlyNets), a genome-scale metabolic model of Weissella hellenica. It holds 58 reactions and 50 genes.
The model file names no subsystems; reactions are grouped by the subsystem or pathway that their identifiers have in BiGG, VMH, KEGG or MetaCyc, so a group may be only a fragment of its pathway.

- XTP + H2O → XMP + PPi + 2 H+ in the cytosol. XTP pyrophosphohydrolase (EC 3.6.1.-, 3.6.1.19, 3.6.1.66), encoded by WP_042492450.1 or WP_243129669.1.
- L-Glutamine + H2O + ATP + XMP → PPi + AMP + L-Glutamate + 3 H+ + GMP in the cytosol. Xanthosine-5'-phosphate:L-glutamine amido-ligase (AMP-forming) (EC 6.3.5.2), encoded by WP_042492184.1 or WP_042492184.1.
- GMP + NADPH + 2 H+ → NADP + NH3 + IMP in the cytosol. inosine-5'-phosphate:NADP+ oxidoreductase (aminating) (EC 1.6.6.8, 1.7.1.7), encoded by WP_147161723.1.
- GTP + L-Aspartate + IMP → Phosphate + GDP + 2 H+ + Adenylosuccinate in the cytosol. IMP:L-aspartate ligase (GDP-forming) (EC 6.3.4.4), encoded by WP_147161699.1.
- Adenylosuccinate ⇌ AMP + Fumarate in the cytosol. N6-(1,2-dicarboxyethyl)AMP AMP-lyase (fumarate-forming) (EC 4.3.2.2), encoded by WP_042492764.1 or WP_042492764.1.
- SAICAR ⇌ H+ + Fumarate + AICAR in the cytosol. 1-(5'-Phosphoribosyl)-5-amino-4-(N-succinocarboxamide)-imidazole AMP-lyase (EC 4.3.2.2), encoded by WP_042492764.1.
- AICAR + PPi + H+ ⇌ 5-Amino-4-imidazolecarboxyamide + PRPP in the cytosol. 1-(5'-Phosphoribosyl)-5-amino-4-imidazolecarboxamide:pyrophosphate phosphoribosyltransferase (EC 2.4.2.7), encoded by WP_042493805.1.
- PRPP + HYXN → PPi + H+ + IMP in the cytosol. IMP:diphosphate phospho-D-ribosyltransferase (EC 2.4.2.8), encoded by WP_042492893.1 or WP_081839349.1.
- H2O + IMP → Inosine + Phosphate in the cytosol. Inosine 5'-monophosphate phosphohydrolase (EC 3.1.3.5, 3.1.3.99), encoded by WP_042493111.1 or WP_147161694.1 or WP_137600514.1.
- H2O + Inosine ⇌ D-Ribose + HYXN in the cytosol. Inosine ribohydrolase (EC 3.2.2.1, 3.2.2.2, 3.2.2.8), encoded by WP_042492076.1 or WP_042492227.1 or WP_042492996.1.
- Adenosine + H2O ⇌ D-Ribose + Adenine in the cytosol. Adenosine ribohydrolase (EC 3.2.2.1, 3.2.2.7, 3.2.2.8), encoded by WP_042492076.1.
- Xanthosine + H2O ⇌ XAN + D-Ribose in the cytosol. Xanthosine ribohydrolase (EC 3.2.2.1, 3.2.2.8), encoded by WP_042492076.1 or WP_042492227.1 or WP_042492996.1.
- H2O + Guanosine ⇌ D-Ribose + Guanine in the cytosol. Guanosine ribohydrolase (EC 3.2.2.1, 3.2.2.8), encoded by WP_042492076.1 or WP_042492227.1 or WP_042492996.1.
- Guanine + PRPP → PPi + H+ + GMP in the cytosol. GMP:diphosphate 5-phospho-alpha-D-ribosyltransferase (EC 2.4.2.22, 2.4.2.7, 2.4.2.8), encoded by WP_042492893.1 or WP_081839349.1.
- H2O + GMP → Guanosine + Phosphate in the cytosol. Guanosine 5'-monophosphate phosphohydrolase (EC 3.1.3.5), encoded by WP_042493111.1 or WP_147161694.1 or WP_137600514.1.
- ATP + H+ + GMP ⇌ ADP + GDP in the cytosol. ATP:GMP phosphotransferase (EC 2.7.4.8), encoded by WP_042492964.1 or WP_042491558.1.
- H2O + H+ + Guanine → NH3 + XAN in the cytosol. Guanine aminohydrolase (EC 3.5.4.3), encoded by WP_147161624.1.
- PRPP + XAN → PPi + H+ + XMP in the cytosol. XMP:pyrophosphate phosphoribosyltransferase (EC 2.4.2.22, 2.4.2.8), encoded by WP_042493078.1.
- H2O + XMP → Phosphate + Xanthosine in the cytosol. Xanthosine 5'-phosphate phosphohydrolase (EC 3.1.3.5), encoded by WP_042493111.1 or WP_147161694.1 or WP_137600514.1.
- H2O + NAD + IMP ⇌ NADH + H+ + XMP in the cytosol. IMP:NAD+ oxidoreductase (EC 1.1.1.205), encoded by WP_042492989.1 or WP_137600479.1.
- H2O + H+ + Adenine → NH3 + HYXN in the cytosol. Adenine aminohydrolase (EC 3.5.4.2), encoded by WP_147161603.1.
- PRPP + Adenine → PPi + AMP + H+ in the cytosol. AMP:diphosphate phospho-D-ribosyltransferase (EC 2.4.2.7, 2.4.2.8), encoded by WP_042493805.1.
- H2O + IMP ⇌ FAICAR in the cytosol. IMP 1,2-hydrolase (decyclizing) (EC 2.1.2.3, 3.5.4.10), encoded by WP_042494009.1.
- 10-Formyltetrahydrofolate + AICAR ⇌ Tetrahydrofolate + FAICAR in the cytosol. 10-Formyltetrahydrofolate:5'-phosphoribosyl-5-amino-4-imidazolecarboxamide formyltransferase (EC 2.1.2.3), encoded by WP_042494009.1.
- 10-Formyltetrahydrofolate + GAR ⇌ H+ + Tetrahydrofolate + N-Formyl-GAR in the cytosol. 10-Formyltetrahydrofolate:5'-phosphoribosylglycinamide formyltransferase (EC 2.1.2.2), encoded by WP_042494006.1.
- H2O + ATP + L-Glutamine + N-Formyl-GAR → ADP + Phosphate + L-Glutamate + H+ + 5'-Phosphoribosylformylglycinamidine in the cytosol. 5'-Phosphoribosylformylglycinamide:L-glutamine amido-ligase (ADP-forming) (EC 6.3.5.3), encoded by WP_042493999.1 and WP_042493998.1.
- 5'-Phosphoribosylformylglycinamidine + ATP → AIR + ADP + Phosphate + H+ in the cytosol. 2-(Formamido)-N1-(5-phosphoribosyl)acetamidine cyclo-ligase (ADP-forming) (EC 6.3.3.1), encoded by WP_042494003.1.
- ATP + H2CO3 + AIR → ADP + Phosphate + H+ + 5-phosphoribosyl-5-carboxyaminoimidazole in the cytosol. 5-amino-1-(5-phospho-D-ribosyl)imidazole:carbon-dioxide ligase (ADP-forming) (EC 6.3.4.18), encoded by WP_081839329.1.
- 5-phosphoribosyl-5-carboxyaminoimidazole ⇌ 5'-Phosphoribosyl-4-carboxy-5-aminoimidazole in the cytosol. 5-carboxyamino-1-(5-phospho-D-ribosyl)imidazole carboxymutase (EC 5.4.99.18), encoded by WP_042493988.1.
- 5'-Phosphoribosyl-4-carboxy-5-aminoimidazole + ATP + L-Aspartate → SAICAR + ADP + Phosphate + H+ in the cytosol. 1-(5-Phosphoribosyl)-5-amino-4-carboxyimidazole:L-aspartate ligase (ADP-forming) (EC 6.3.2.6), encoded by WP_042493993.1.
- H2O + L-Glutamine + PRPP → 5-Phosphoribosylamine + PPi + L-Glutamate + H+ in the cytosol. 5-phosphoribosylamine:diphosphate phospho-alpha-D-ribosyltransferase (glutamate-amidating) (EC 2.4.2.14), encoded by WP_042494001.1.
- ATP + Glycine + 5-Phosphoribosylamine → ADP + Phosphate + H+ + GAR in the cytosol. 5-Phospho-D-ribosylamine:glycine ligase (ADP-forming) (EC 6.3.4.13), encoded by WP_042494011.1.
- Guanosine 3',5'-bis(diphosphate) + H2O → GDP + PPi in the cytosol. guanosine-3',5'-bis(diphosphate) 3'-diphosphohydrolase (EC 3.1.7.2), encoded by WP_042493845.1.
- ITP + H2O → PPi + 2 H+ + IMP in the cytosol. Inosine 5'-triphosphate pyrophosphohydrolase (EC 3.6.1.-, 3.6.1.19, 3.6.1.8), encoded by WP_042492450.1 or WP_243129669.1.
- ATP + AMP + H+ ⇌ 2 ADP in the cytosol. ATP:AMP phosphotransferase (EC 2.7.4.3), encoded by WP_042491854.1.
- dGTP + Pyruvate ⇌ dGDP + Phosphoenolpyruvate + H+ in the cytosol. dGTP:pyruvate 2-O-phosphotransferase (EC 2.7.1.40), encoded by WP_042493302.1.
- Pyruvate + dATP ⇌ Phosphoenolpyruvate + H+ + dADP in the cytosol. dATP:pyruvate 2-O-phosphotransferase (EC 2.7.1.40), encoded by WP_042493302.1.
- ATP + H+ + dAMP ⇌ ADP + dADP in the cytosol. ATP:dAMP phosphotransferase (EC 2.7.4.11, 2.7.4.3), encoded by WP_042491854.1.
- ATP + H+ + dGMP ⇌ ADP + dGDP in the cytosol. ATP:(d)GMP phosphotransferase (EC 2.7.4.12, 2.7.4.8), encoded by WP_042491558.1.
- ADPribose + H2O → AMP + 2 H+ + ribose-5-phosphate in the cytosol. ADPribose ribophosphohydrolase (EC 3.6.1.-, 3.6.1.13, 3.6.1.21), encoded by WP_042493247.1.
- ADP + trdrd → H2O + dADP + trdox in the cytosol. 2'-Deoxyadenosine 5'-diphosphate:oxidized-thioredoxin 2'-oxidoreductase (EC 1.17.4.1), encoded by WP_042493269.1 and WP_081839311.1 and WP_042493267.1.
- Pyruvate + GTP → GDP + Phosphoenolpyruvate + H+ in the cytosol. GTP:pyruvate 2-O-phosphotransferase (EC 2.7.1.40), encoded by WP_042493302.1.
- ATP + GTP → Guanosine 5'-triphosphate,3'-diphosphate + AMP + 2 H+ in the cytosol. ATP:GTP 3'-diphosphotransferase (EC 2.7.6.5), encoded by WP_042493845.1 or WP_042492179.1 or WP_147161896.1.
- 2',3'-Cyclic AMP + H2O → 3'-AMP + H+ in the cytosol. 2',3'-Cyclic AMP 3'-nucleotidohydrolase (EC 3.1.4.16), encoded by WP_042494537.1.
- 2',3'-Cyclic GMP + H2O → Gp + H+ in the cytosol. 2',3'-Cyclic GMP 3'-nucleotidohydrolase (EC 3.1.4.16), encoded by WP_042494537.1.
- H2O + GTP → Phosphate + GDP + H+ in the cytosol. GTP phosphohydrolase (vesicle-releasing) (EC 3.6.1.15, 3.6.1.5, 3.6.5.1), encoded by WP_042493361.1.
- GDP + trdrd → H2O + dGDP + trdox in the cytosol. 2'-Deoxyguanosine 5'-diphosphate:oxidized-thioredoxin 2'-oxidoreductase (EC 1.17.4.1), encoded by (WP_042493269.1 and WP_081839311.1 and WP_042493267.1) or WP_006844824.1 or WP_042494458.1.
- dITP + H2O → PPi + 2 H+ + dIMP in the cytosol. 2'-Deoxyinosine-5'-triphosphate pyrophosphohydrolase (EC 3.6.1.-, 3.6.1.19), encoded by WP_042492450.1 or WP_243129669.1.
- Allantoate + H2O + 2 H+ → CO2 + NH3 + Ureidoglycine in the cytosol. allantoate amidinohydrolase (decarboxylating) (EC 3.5.3.9), encoded by WP_042492294.1.
- Ureidoglycine + H2O ⇌ Ureidoglycolate + NH3 in the cytosol. Ureidoglycine aminohydrolase (EC 3.5.3.-, 3.5.3.26), encoded by WP_042492294.1.
- H2O + H+ + Adenosine → NH3 + Inosine in the cytosol. Adenosine aminohydrolase (EC 3.5.4.4), encoded by WP_042491975.1.
- 5-Hydroxy-2-oxo-4-ureido-2,5-dihydro-1H-imidazole-5-carboxylate → (R)-Allantoin + CO2 in the cytosol. rxn04457, no gene assigned.
- ATP + GDP → ADP + GTP in the cytosol. ATP:GDP phosphotransferase (EC 2.7.4.6), no gene assigned.
- dGMP + H2O → Deoxyguanosine + Phosphate in the cytosol. 2'-Deoxyguanosine 5'-monophosphate phosphohydrolase (EC 3.1.3.5), encoded by WP_042493111.1 or WP_147161694.1 or WP_137600514.1 or WP_042494052.1.
- ATP + Deoxyguanosine → ADP + H+ + dGMP in the cytosol. ATP:deoxyguanosine 5'-phosphotransferase (EC 2.7.1.113), encoded by (WP_042493402.1 or WP_042491940.1) and (WP_042493402.1 or WP_042491940.1).
- Deoxyadenosine + ATP → dAMP + ADP + H+ in the cytosol. ATP:deoxyadenosine 5'-phosphotransferase (EC 2.7.1.76), encoded by (WP_042493402.1 or WP_042491940.1) and (WP_042493402.1 or WP_042491940.1).
- H2O + dAMP → Phosphate + Deoxyadenosine in the cytosol. 2'-Deoxyadenosine 5'-monophosphate phosphohydrolase (EC 3.1.3.5), encoded by WP_042493111.1 or WP_147161694.1 or WP_137600514.1.
- H2O + H+ + Deoxyadenosine → NH3 + Deoxyinosine in the cytosol. Deoxyadenosine aminohydrolase (EC 3.5.4.4), encoded by WP_042491975.1.

Genes: WP_042492893.1, WP_081839349.1, WP_042492764.1, WP_042493805.1, WP_042492450.1, WP_243129669.1, WP_042493845.1, WP_147161723.1, WP_042491854.1, WP_147161603.1, WP_042493111.1, WP_147161694.1, WP_137600514.1, WP_042493302.1, WP_042494052.1, WP_042492184.1, WP_042493402.1, WP_042491940.1, WP_042492076.1, WP_042492227.1, WP_042492996.1, WP_042494001.1, WP_147161699.1, WP_042491558.1, WP_042493993.1, WP_042493078.1, WP_042494009.1, WP_042493988.1, WP_042493247.1, WP_042492294.1, WP_042494011.1, WP_042493269.1, WP_081839311.1, WP_042493267.1, WP_042492179.1, WP_147161896.1, WP_042494003.1, WP_042494537.1, WP_042492989.1, WP_137600479.1, WP_042493361.1, WP_042493999.1, WP_042493998.1, WP_006844824.1, WP_042494458.1, WP_147161624.1, WP_081839329.1, WP_042494006.1, WP_042491975.1, WP_042492964.1